Xenobiotics metabolism in Escherichia coli 99 0741
Subsystem of AGORA2 Escherichia coli 99 0741, a genome-scale metabolic model of Escherichia coli 99 0741, version 2.01. It holds 35 reactions and 40 genes.

reaction | equation | compartment | EC | gene rule | PMID
2-Aryl-2-methylmalonate carboxy-lyase | 2-Aryl-2-methylmalonate + H+ <=> 2-Arylpropionate + CO2 | cytosol | - | WP_001283496.1 or EC970259_RS12415 | -
alcophosphamide:NAD+ oxidoreductase | Aldophosphamide + H+ + NADH <=> Alcophosphamide + NAD+ | cytosol | - | WP_001368097.1 or EC970259_RS18580 or EC970259_RS20050 or EC970259_RS02545 or EC970259_RS24985 or EC970259_RS10365 or WP_000737352.1 or EC970259_RS08620 | -
2-carboxybenzaldehyde dehydrogenase | H2O + NAD+ + o-Formylbenzoic acid <=> 2 H+ + NADH + Phthalate | cytosol | - | WP_001289165.1 or EC970259_RS09555 or WP_000799956.1 | -
Cyclohexylamine:oxygen oxidoreductase (deaminating) | Cyclohexylamine + H2O + O2 => Cyclohexanone + Hydrogen peroxide + Ammonium | cytosol | - | WP_001094499.1 or EC970259_RS06915 | -
(1-Hydroxycyclohexan-1-yl)acetyl-CoA cyclohexanone-lyase | (1-Hydroxycyclohexan-1-yl)acetyl-CoA <=> Acetyl-CoA + Cyclohexanone + H+ | cytosol | - | EC970259_RS02675 or WP_001013499.1 | -
cis-3-Chloro-2-propene-1-ol:NAD+ oxidoreductase | cis-3-Chloro-2-propene-1-ol + NAD+ <=> cis-3-Chloroallyl aldehyde + H+ + NADH | cytosol | - | EC970259_RS08620 or WP_000737352.1 or EC970259_RS10365 or EC970259_RS24985 or EC970259_RS02545 or EC970259_RS20050 or EC970259_RS18580 or WP_001368097.1 | -
Cephalosporin-C acetylhdrolase | Cephalosporin C + H2O <=> Acetate + Deacetylcephalosporin C + H+ | cytosol | - | WP_001296987.1 | -
Malonyl-CoA:3,4-dichloroaniline N-malonyltransferase | 3,4-Dichloroaniline + Malonyl-CoA <=> N-(3,4-Dichlorophenyl)-malonamate + CoA | cytosol | - | WP_000187896.1 or EC970259_RS08545 | -
Dichloromethane chloride-lyase (chloride-hydrolysing) | Dichloromethane + H2O <=> 2 Hydrochloric Acid + formaldehyde | cytosol | - | WP_000281680.1 or EC970259_RS01255 or EC970259_RS15055 | -
formaldehyde:NAD+ oxidoreductase (mycothiol-formylating) | formaldehyde + Mycothiol + NAD+ <=> H+ + NADH + S-Formylmycothiol | cytosol | - | WP_001289165.1 or EC970259_RS09555 or WP_000799956.1 | -
5,6-dihydro-5-fluorouracil amidohydrolase | 5,6-Dihydro-5-fluorouracil + H2O <=> alpha-Fluoro-beta-ureidopropionic acid + H+ | cytosol | - | EC970259_RS19455 | -
5-deoxy-5-fluorocytidine aminohydrolase | 5-Deoxy-5-fluorocytidine + H2O + H+ <=> 5-Deoxy-5-fluorouridine + Ammonium | cytosol | - | EC970259_RS13415 | -
N-Formimino-L-aspartate iminohydrolase | H2O + N-Formimino-L-aspartate <=> N-Formyl-L-aspartate + Ammonium | cytosol | - | EC970259_RS13350 | -
ATP:5-fluorodeoxyuridine 5-phosphotransferase | 5-Fluorodeoxyuridine + ATP <=> 5-Fluorodeoxyuridine monophosphate + ADP | cytosol | - | WP_001173673.1 | -
ATP:5-fluorouridine 5-phosphotransferase | 5-Fluorouridine + ATP <=> 5-Fluorouridine monophosphate + ADP | cytosol | - | EC970259_RS08150 or WP_000808388.1 | -
5-fluorouridine monophosphate:diphosphate phospho-alpha-D-ribosyl-transferase | 5-Fluorouracil + H+ + 5-Phospho-alpha-D-ribose 1-diphosphate <=> 5-Fluorouridine monophosphate + Diphosphate | cytosol | - | WP_000334220.1 or EC970259_RS12150 | -
ATP:guanidinoethyyl-methyl-phosphate phosphotransferase | ATP + Guanidinoethyl methyl phosphate <=> ADP + H+ + N-Phosphoguanidinoethyl methyl phosphate | cytosol | - | WP_000529576.1 or EC970259_RS13020 | -
4-Hydroxybenzoylformate carboxy-lyase | 4-Hydroxybenzoylformate + H+ <=> 4-Hydroxybenzaldehyde (iJN746) + CO2 | cytosol | - | EC970259_RS04670 | -
Trichloroethanol:NAD+ Oxidoreductase | Chloral Hydrate + H+ + NADH => Trichloroethanol + H2O + NAD+ | cytosol | 1.1.1.1 | EC970259_RS08620 or WP_000737352.1 or EC970259_RS10365 or EC970259_RS02545 or EC970259_RS24985 or EC970259_RS20050 or EC970259_RS18580 or WP_001368097.1 | -
4-Hydroxymethylsalicylaldehyde: NAD+ Oxidoreductase | 2-Hydroxy-4-hydroxymethyl-benzaldehyde + H2O + NAD+ <=> 4-Hydroxymethylsalicylate + 2 H+ + NADH | cytosol | - | WP_000799956.1 or EC970259_RS09555 or WP_001289165.1 | -
1-Hydroxy-2-naphthaldehyde: NAD+ Oxidoreductase | 1-Hydroxy-2-naphthaldehyde + H2O + NAD+ <=> 1-Hydroxy-2-naphthoate + 2 H+ + NADH | cytosol | - | WP_000799956.1 or EC970259_RS09555 or WP_001289165.1 | -
2-hydroxy-6-oxocyclohexane-1-carbonyl-CoA hydrolase (decyclizing) | 6-Oxo-2-hydroxycyclohexane-1-carboxyl-CoA + H2O <=> 3-Hydroxypimelyl-CoA + H+ | cytosol | - | EC970259_RS02690 or EC970259_RS22870 | -
4-hydroxy-5-phenyltetrahydro-1,3-oxazin-2-one:NAD+ oxidoreductase | 4-Hydroxy-5-phenyltetrahydro-1,3-oxazin-2-one + NAD+ <=> 5-Phenyl-1,3-oxazinane-2,4-dione + H+ + NADH | cytosol | - | EC970259_RS08620 or WP_000737352.1 or EC970259_RS24985 or EC970259_RS02545 or EC970259_RS10365 or EC970259_RS20050 or EC970259_RS18580 or WP_001368097.1 | -
3-Isopropylbut-3-enoyl-CoA thioesterase | 3-Isopropylbut-3-enoyl-CoA + H2O <=> 3-Isopropylbut-3-enoic acid + CoA + 2 H+ | cytosol | - | EC970259_RS22870 or EC970259_RS02690 | -
2-Ketocyclohexane-1-carboxyl-CoA Hydrolase | 2-Oxocyclohexane-1-carbonyl-CoA + H2O <=> 2 H+ + Pimeloyl-CoA | cytosol | - | EC970259_RS22870 or EC970259_RS02690 | -
ATP:5-methyldeoxycytidine-5-phosphate phosphotransferase | ATP + Deoxy-5-methylcytidylate <=> 5-Methyldeoxycytidine diphosphate + ADP | cytosol | - | WP_000224573.1 | -
3-Methylsalicylaldehyde: NAD+ Oxidoreductase | H2O + 2-Hydroxy-3-methylbenzaldehyde + NAD+ <=> 3-Methylsalicylate + 2 H+ + NADH | cytosol | - | WP_000799956.1 or EC970259_RS09555 or WP_001289165.1 | -
1-Naphthaldehyde: NAD+ Oxidoreductase | 1-Naphthaldehyde + H2O + NAD+ <=> alpha-Naphthoic acid + 2 H+ + NADH | cytosol | - | WP_000799956.1 or EC970259_RS09555 or WP_001289165.1 | -
2-Naphthaldehyde: NAD+ Oxidoreductase | 2-Naphthaldehyde + H2O + NAD+ <=> beta-Naphthoic acid + 2 H+ + NADH | cytosol | - | WP_001289165.1 or EC970259_RS09555 or WP_000799956.1 | -
Penicillin hydrolase | H2O + Penicillin <=> H+ + Penicilloic acid | cytosol | - | EC970259_RS19455 | -
Penicillin G Hydrolase | H2O + Penicillin G => Benzylpenicilloic acid + H+ | cytosol | - | EC970259_RS19455 | -
2-phenyl-1,3-propanediol monocarbamate:NAD+ oxidoreductase | 2-Phenyl-1,3-propanediol monocarbamate + NAD+ <=> 3-Carbamoyl-2-phenylpropionaldehyde + H+ + NADH | cytosol | - | EC970259_RS08620 or WP_000737352.1 or EC970259_RS24985 or EC970259_RS02545 or EC970259_RS10365 or EC970259_RS20050 or EC970259_RS18580 or WP_001368097.1 | -
trans-3-Chloro-2-propene-1-ol:NAD+ oxidoreductase | NAD+ + trans-3-Chloro-2-propene-1-ol <=> H+ + NADH + trans-3-Chloroallyl aldehyde | cytosol | - | WP_001368097.1 or EC970259_RS18580 or EC970259_RS20050 or EC970259_RS10365 or EC970259_RS02545 or EC970259_RS24985 or WP_000737352.1 or EC970259_RS08620 | -
6-thioinosine 5-monophosphate:NAD+ oxidoreductase | 6-Thioinosine 5-monophosphate + H2O + NAD+ <=> 6-Thioxanthine 5-monophosphate + H+ + NADH | cytosol | - | WP_001299507.1 | -
ATP:viomycin O-phosphotransferase | ATP + Viomycin <=> ADP + H+ + O-Phosphoviomycin | cytosol | - | WP_000002907.1 or EC970259_RS06155 | -